# De Novo Triacylglycerol Biosynthesis TG(21:0/i-18:0/i-22:0) (SMP0102431, PW103471)

Organism: Mus musculus
Category: Metabolic

## Description
A triglyceride (TG, triacylglycerol, TAG, or triacylglyceride) is an ester derived from glycerol and three fatty acids. Triglycerides are the main constituents of body fat in humans and other animals, as well as vegetable fat. They are also present in the blood to enable the bidirectional transference of adipose fat and blood glucose from the liver, and are a major component of human skin oils (Wikipedia). De novo biosynthesis of triglycerides is also known as the phosphatidic acid pathway, and it is mainly associated with the liver and adipose tissue. All membrane-localized enzymes are coloured dark green in the image. First, dihydroxyacetone phosphate (or glycerone phosphate) from glycolysis is used by the cytosolic enzyme glycerol-3-phosphate dehydrogenase [NAD(+)] to synthesize sn-glycerol 3-phosphate. Second, the mitochondrial outer membrane enzyme glycerol-3-phosphate acyltransferase esterifies an acyl-group to the sn-1 position of sn-glycerol 3-phosphate to form 1-acyl-sn-glycerol 3-phosphate (lysophosphatidic acid or LPA). The next three steps are localized to the endoplasmic reticulum membrane. The enzyme 1-acyl-sn-glycerol-3-phosphate acyltransferase converts LPA into phosphatidic acid (1,2-diacyl-sn-glycerol 3-phosphate) by esterifying an acyl-group to the sn-2 position of the glycerol backbone. Next, magnesium-dependent phosphatidate phosphatase catalyzes the conversion of phosphatidic acid into diacylglycerol. Last, the enzyme diacylglycerol O-acyltransferase synthesizes triacylglycerol from diacylglycerol and a fatty acyl-CoA.

## Steps
1. NADH + Dihydroxyacetone phosphate + Hydrogen Ion => NAD + Glycerol 3-phosphate; catalyst: Glycerol-3-phosphate dehydrogenase [NAD(+)], cytoplasmic (Gpd1)
2. Heneicosanoyl-CoA + Glycerol 3-phosphate => Coenzyme A + LPA(21:0/0:0); catalyst: Glycerol-3-phosphate acyltransferase 1, mitochondrial (Gpam)
3. Transport: LPA(21:0/0:0) [Mitochondrial Outer Membrane] => LPA(21:0/0:0) [Endoplasmic Reticulum Membrane]
4. LPA(21:0/0:0) + Isooctadecanoyl-CoA => Coenzyme A + PA(21:0/i-18:0); catalyst: 1-acyl-sn-glycerol-3-phosphate acyltransferase beta (Agpat2)
5. Water + PA(21:0/i-18:0) => DG(21:0/i-18:0/0:0) + Phosphate; catalyst: Phosphatidate phosphatase LPIN1 (Lpin1)
6. DG(21:0/i-18:0/0:0) + Isodocosanoyl-CoA => Coenzyme A + TG(21:0/i-18:0/i-22:0); catalyst: Diacylglycerol O-acyltransferase 1 (Dgat1)

## Linked pathways
Glycolysis via Dihydroxyacetone phosphate

## Proteins
Diacylglycerol O-acyltransferase 1 (Dgat1, Q9Z2A7); Glycerol-3-phosphate acyltransferase 1, mitochondrial (Gpam, Q61586); Phosphatidate phosphatase LPIN1 (Lpin1, Q91ZP3); 1-acyl-sn-glycerol-3-phosphate acyltransferase beta (Agpat2, Q8K3K7); Glycerol-3-phosphate dehydrogenase [NAD(+)], cytoplasmic (Gpd1, P13707)

## Metabolites
Coenzyme A; DG(21:0/i-18:0/0:0); Dihydroxyacetone phosphate; Glycerol 3-phosphate; Heneicosanoyl-CoA; Hydrogen Ion; Isodocosanoyl-CoA; Isooctadecanoyl-CoA; LPA(21:0/0:0); NAD; NADH; PA(21:0/i-18:0); Phosphate; TG(21:0/i-18:0/i-22:0); Water